Alternate Carbon and Nitrogen source, Amines and Polyamines Metabolism in an organism or community that the file does not name
Subsystem of 1208_or_mb1_mdr_rdr_dp_mb2_lib_bz_fix (JorgeAEP/JorgeEspejel_MasterThesis), a genome-scale metabolic model of an organism or community that the file does not name. It holds 12 reactions and 14 genes.
The model file names no subsystems; reactions are grouped by the subsystem or pathway that their identifiers have in BiGG, VMH, KEGG or MetaCyc, so a group may be only a fragment of its pathway.

reaction | equation | compartment | EC | gene rule | PMID
BETALDHy: Betaine-aldehyde dehydrogenase | Betaine aldehyde + H2O + Nicotinamide adenine dinucleotide phosphate -> Glycine betaine + 2 H+ + Nicotinamide adenine dinucleotide phosphate - reduced | cytosol | 1.2.1.8 | GJPKOK_00016 | -
GBDM: Glycine betaine demethylase | Glycine betaine + H2O + O2 -> N,N-Dimethylglycine + Formaldehyde + Hydrogen peroxide | cytosol | - | - | -
DMGDH2: Dimethylglycine dehydrogenase | N,N-Dimethylglycine + H2O + Nicotinamide adenine dinucleotide <-> Formaldehyde + H+ + Nicotinamide adenine dinucleotide - reduced + Sarcosine | cytosol | - | GJPKOK_03976 and GJPKOK_03978 | -
SARCOX2: Sarcosine oxidase  tetrahydrofolate dependent | O2 + Sarcosine + 5,6,7,8-Tetrahydrofolate -> Glycine + Hydrogen peroxide + 5,10-Methylenetetrahydrofolate | cytosol | - | GJPKOK_00464 and GJPKOK_00466 and GJPKOK_00467 and GJPKOK_00468 | -
CREAT: Creatinase | Creatine cytosol + H2O -> Sarcosine + Urea | cytosol | - | GJPKOK_03962 | -
CRNDH: Carnitine 3 dehydrogenase | L-Carnitine + Nicotinamide adenine dinucleotide -> 3 dehydrocarnitine + H+ + Nicotinamide adenine dinucleotide - reduced | cytosol | - | GJPKOK_02291 | -
OCOAT4: 3 oxoacid CoA transferase  Succinyl CoA dehydrocarnitine | 3 dehydrocarnitine + Succinyl-CoA -> 3 dehydrocarnitine coenzyme A + Succinate | cytosol | - | - | -
GLYBACT1r: Glycine betaine CoA C acetyltransferase | Coenzyme A + 3 dehydrocarnitine coenzyme A <-> Acetyl-CoA + Glycine betaine coenzyme A | cytosol | - | GJPKOK_02290 | -
GLYBCOAT: Glycine betaine CoA thioesterase | Glycine betaine coenzyme A + H2O -> Coenzyme A + Glycine betaine + H+ | cytosol | - | GJPKOK_02292 | -
CRTNIH: Creatinine iminohydrolase | Creatinine + H2O + H+ -> N Methylhydantoin + Ammonium | cytosol | - | - | -
NMTHDA: N methylhydantoinase  ATP hydrolysing | ATP + 2 H2O + N Methylhydantoin -> N Carbamoylsarcosine + ADP + 2 H+ + Phosphate | cytosol | - | GJPKOK_00019 and GJPKOK_00020 | -
CARBSARAH: N carbamoylsarcosine amidohydrolase | N Carbamoylsarcosine + H2O + 2 H+ -> CO2 + Ammonium + Sarcosine | cytosol | - | GJPKOK_04044 | -